Path2Models BMID000000140583: Vitamin B6 metabolism
Organism: Burkholderia mallei (strain SAVP1)
15 reactions and 13 genes.
The model assigns no subsystems; reactions are grouped by the KEGG pathway of their KEGG reaction, so a group may be only a fragment of its pathway. Arrows are two-way because the pipeline did not curate directions.

1. Pyridoxamine-5'-phosphate:oxygen oxidoreductase (deaminating), EC 1.4.3.5
   H2O + pyridoxamine 5'-phosphate(1-) + dioxygen <=> NH4(+) + pyridoxal 5'-phosphate + hydrogen peroxide  (intracellular)
   Genes: BMASAVP1_A0659 or MetaCyc_GHFL_3404_MONOMER or MetaCyc_GHFL_660_MONOMER

2. Pyridoxamine:oxygen oxidoreductase (deaminating), EC 1.4.3.5
   H2O + dioxygen + pyridoxaminium(1+) <=> NH4(+) + hydrogen peroxide + pyridoxal  (intracellular)
   Genes: BMASAVP1_A0659

3. Pyridoxine:oxygen oxidoreductase (deaminating), EC 1.1.3.12, 1.4.3.5
   dioxygen + pyridoxine <=> hydrogen peroxide + pyridoxal  (intracellular)
   Genes: BMASAVP1_A0659

4. Pyridoxine:NADP+ 4-oxidoreductase, EC 1.1.1.65
   H(+) + pyridoxal + NADPH <=> pyridoxine + NADP(+)  (intracellular)
   Genes: BMASAVP1_A0659

5. ATP:pyridoxine 5'-phosphotransferase, EC 2.7.1.-, 2.7.1.35
   H(+) + pyridoxine 5'-phosphate(2-) + ADP <=> ATP + pyridoxine  (intracellular)

6. ATP:pyridoxal 5'-phosphotransferase, EC 2.7.1.35
   H(+) + pyridoxal 5'-phosphate + ADP <=> ATP + pyridoxal  (intracellular)

7. Pyridoxine 5-phosphate:oxygen oxidoreductase, EC 1.4.3.5
   dioxygen + pyridoxine 5'-phosphate(2-) <=> pyridoxal 5'-phosphate + hydrogen peroxide  (intracellular)
   Genes: BMASAVP1_A0659 or MetaCyc_GHFL_3404_MONOMER or MetaCyc_GHFL_660_MONOMER

8. pyridoxine 5'-phosphate synthase, EC 2.6.99.2
   H(+) + 2 H2O + pyridoxine 5'-phosphate(2-) + phosphate <=> 3-ammonio-2-oxopropyl phosphate(1-) + 1-deoxy-D-xylulose 5-phosphate(2-)  (intracellular)
   Genes: BMASAVP1_A2463 or MetaCyc_GHFL_2463_MONOMER

9. R07406, EC 1.1.1.262
   2 H(+) + (2S)-2-amino-3-oxo-4-(phosphonatooxy)butanoate <=> 3-ammonio-2-oxopropyl phosphate(1-) + CO(2)  (intracellular)

10. ATP:pyridoxal 5'-phosphotransferase, EC 2.7.1.35
   H(+) + pyridoxamine 5'-phosphate(1-) + ADP <=> ATP + pyridoxaminium(1+)  (intracellular)

11. O-Phospho-4-hydroxy-L-threonine phospho-lyase (adding water), EC 4.2.3.1
   H2O + 4-(phosphonooxy)-L-threonine <=> 4-hydroxy-L-threonine + phosphate  (intracellular)
   Genes: BMASAVP1_A1874

12. NAD-dependent threonine 4-phosphate dehydrogenase, EC 1.1.1.262
   2 H(+) + NADH(2-) + (2S)-2-amino-3-oxo-4-(phosphonatooxy)butanoate <=> 4-(phosphonooxy)-L-threonine + NAD(+)  (intracellular)
   Genes: BMASAVP1_A2735 or MetaCyc_GHFL_2734_MONOMER

13. 4-phospho-D-erythronate:NAD+ 2-oxidoreductase, EC 1.1.1.290
   H(+) + NADH(2-) + (R)-3-hydroxy-2-oxo-4-(phosphonatoooxy)butanoate <=> 4-O-phosphonato-D-erythronate(3-) + NAD(+)  (intracellular)

14. D-erythrose 4-phosphate:NAD+ oxidoreductase, EC 1.2.1.72
   H2O + D-erythrose 4-phosphate(2-) + NAD(+) <=> 2 H(+) + NADH(2-) + 4-O-phosphonato-D-erythronate(3-)  (intracellular)
   Genes: MetaCyc_GHFL_389_MONOMER

15. O-Phospho-4-hydroxy-L-threonine:2-oxoglutarate aminotransferase, EC 2.6.1.52
   2-oxoglutarate + 4-(phosphonooxy)-L-threonine <=> (R)-3-hydroxy-2-oxo-4-(phosphonatoooxy)butanoate + L-glutamate  (intracellular)
   Genes: BMASAVP1_A2127 or BMASAVP1_A2576 or MetaCyc_GHFL_2127_MONOMER or MetaCyc_GHFL_2576_MONOMER

Genes: BMASAVP1_A0659, MetaCyc_GHFL_3404_MONOMER, MetaCyc_GHFL_660_MONOMER, BMASAVP1_A1874, BMASAVP1_A2735, MetaCyc_GHFL_2734_MONOMER, BMASAVP1_A2127, BMASAVP1_A2576, MetaCyc_GHFL_2127_MONOMER, MetaCyc_GHFL_2576_MONOMER, BMASAVP1_A2463, MetaCyc_GHFL_2463_MONOMER, MetaCyc_GHFL_389_MONOMER